# Bacterial secretion system - Thalassotalea sp. PS06
KEGG pathway thap03070
Organism: Thalassotalea sp. PS06 (Prokaryotes > Bacteria > other Gammaproteobacteria > Thalassotalea)
Projected from a reference pathway through KEGG orthologs, so not all of it need apply to this organism.
Class: Environmental Information Processing > Membrane transport

[Genes]
- tolC (FNC98_13470): outer membrane channel protein TolC [K12340]
- gspD (FNC98_00850): type II secretion system protein GspD [K02453]
- gspC (FNC98_00845): type II secretion system protein GspC [K02452]
- gspF (FNC98_00860): type II secretion system protein GspF [K02455]
- gspG (FNC98_00865): type II secretion system protein GspG [K02456]
- gspH (FNC98_00870): type II secretion system protein GspH [K02457]
- gspI (FNC98_00875): type II secretion system protein GspI [K02458]
- gspJ (FNC98_00880): type II secretion system protein GspJ [K02459]
- FNC98_00885: general secretion pathway protein GspK [K02460]
- gspL (FNC98_00890): type II secretion system protein GspL [K02461]
- FNC98_00895: type II secretion system protein M [K02462]
- gspE (FNC98_00855): type II secretion system protein GspE [K02454; EC 7.4.2.8]
- secD (FNC98_04820): protein translocase subunit SecD [K03072]
- secF (FNC98_04825): protein translocase subunit SecF [K03074]
- secE (FNC98_14900): preprotein translocase subunit SecE [K03073]
- secG (FNC98_09620): preprotein translocase subunit SecG [K03075]
- secY (FNC98_14645): preprotein translocase subunit SecY [K03076]
- yajC (FNC98_04815): preprotein translocase subunit YajC [K03210]
- yidC (FNC98_16730): membrane protein insertase YidC [K03217]
- secA (FNC98_02690): preprotein translocase subunit SecA [K03070; EC 7.4.2.8]
- ftsY (FNC98_15750): signal recognition particle-docking protein FtsY [K03110]
- secB (FNC98_00730): protein-export chaperone SecB [K03071]
- FNC98_03640: signal recognition particle protein [K03106; EC 3.6.5.4]
- tatA (FNC98_16065): Sec-independent protein translocase subunit TatA [K03116]
- tatB (FNC98_16060): Sec-independent protein translocase subunit TatB [K03117]
- tatC (FNC98_16055): twin-arginine translocase subunit TatC [K03118]
